Sphingolipid metabolism in Salmonella enterica subsp enterica serovar Agona str 03 O 05
Subsystem of AGORA2 Salmonella enterica subsp enterica serovar Agona str 03 O 05, a genome-scale metabolic model of Salmonella enterica subsp enterica serovar Agona str 03 O 05, version 2.01. It holds 10 reactions and 7 genes.

1. N-Acetyl-D-galactosaminyl-(N-acetylneuraminyl)-D-galactosyl-D-glucosylceramide Hydrolase
   N-Acetyl-D-galactosaminyl-1,4-beta-N-acetylneuraminyl-2,3-alpha-D- galactosyl-1,4-beta-D-glucosylceramide + H2O ⇌ N-acetylneuraminate + GA2  (cytosol)
   Genes: SA03_RS14980 or WP_000871527.1

2. (N-Acetylneuraminyl)-D-galactosyl-D-glucosylceramide hydrolase
   beta-D-Galactosyl-1,4-beta-D-glucosylceramide + N-acetylneuraminate ⇌ alpha-N-acetylneuraminosyl-(2->3)-beta-D-galactosyl-(1->4)-beta-D-glucosylceramide(1-) + H2O  (cytosol)
   Genes: WP_000871527.1 or SA03_RS14980

3. Phosphatidate Phosphatase, EC 3.1.3.4
   ceramide 1-phosphate(2-) + H2O → N-acylsphingosine + phosphate  (cytosol)
   Genes: WP_000830109.1

4. Sphingomyelin Synthase (Homo Sapiens)
   N-acylsphingosine + Phosphatidylcholine → diglyceride + sphingomyelin betaine  (cytosol)
   Genes: WP_000458893.1
   MetaNetX MNXR104453

5. Sphingomyelin Phosphodiesterase, EC 3.1.4.12
   H2O + sphingomyelin betaine → choline phosphate(1-) + N-acylsphingosine + H+  (cytosol)
   Genes: WP_000589380.1 or SA03_RS27325

6. S-Adenosyl-L-Methionine:Phosphodimethylethanolamine N-Methyltransferase, EC 2.1.1.103
   Phosphodimethylethanolamine + S-Adenosyl-L-methionine ⇌ S-Adenosyl-L-homocysteine + choline phosphate(1-)  (cytosol)
   Genes: WP_000138962.1
   KEGG R06869; MetaNetX MNXR105386

7. S-Adenosyl-L-Methionine:Methylethanolamine Phosphate N-Methyltransferase, EC 2.1.1.103
   N-methylethanolaminium phosphate(1-) + S-Adenosyl-L-methionine ⇌ Phosphodimethylethanolamine + S-Adenosyl-L-homocysteine + 2 H+  (cytosol)
   Genes: WP_000138962.1
   KEGG R06868; MetaNetX MNXR105385

8. Phosphatidate Phosphatase, EC 3.1.3.4
   H2O + sphingosine 1-phosphate(1-) → phosphate + sphingosine(1+)  (cytosol)
   Genes: WP_000830109.1

9. Sialidase, Cytosol (Neu2)
   N-acetylneuraminosyl-D-galactosyl-N-acetyl-D-galactosaminyl-(N-acetylneuraminosyl)-D-galactosyl-D-glucosylceramide dianion + H2O → N-acetylneuraminate + ganglioside GM1  (cytosol)
   Genes: WP_000871527.1 or SA03_RS14980

10. 3-Sn-Phosphatidate Phosphohydrolase Sphingolipid Metabolism, EC 3.1.3.4
   H2O + (2S,3R)-2-azaniumyl-3-hydroxyoctadecyl phosphate → phosphate + sphinganine(1+)  (cytosol)
   Genes: WP_000830109.1

Genes: SA03_RS14980, WP_000871527.1, WP_000830109.1, WP_000589380.1, SA03_RS27325, WP_000458893.1, WP_000138962.1